One subsystem of Strepto (27410/group-assignment-2021-Group-69420-lycopene-production-in-S.cerevisiae), a genome-scale metabolic model of an organism or community that the file does not name: 13 reactions and 13 genes.
The model file names no subsystems; reactions are grouped by the subsystem or pathway that their identifiers have in BiGG, VMH, KEGG or MetaCyc, so a group may be only a fragment of its pathway.

1. 4 hydroxybenzoate NADPHoxygen oxidoreductase  3 hydroxylating, EC 1.14.13.33
   4-Hydroxybenzoate + H+ + Nicotinamide adenine dinucleotide phosphate - reduced + O2 -> H2O + Nicotinamide adenine dinucleotide phosphate + 3,4-Dihydroxybenzoate  (cytosol)
   Genes: WP_011028757.1

2. Protocatechuate 3 4 dioxygenase, EC 1.13.11.3
   O2 + 3,4-Dihydroxybenzoate -> 2 H+ + Cis,cis-Butadiene-1,2,4-tricarboxylate  (cytosol)
   Genes: WP_011031115.1 and WP_011031116.1

3. MUCCY kt, EC 5.5.1.2
   H+ + Cis,cis-Butadiene-1,2,4-tricarboxylate -> 4-Carboxymuconolactone  (cytosol)
   Genes: WP_011031114.1

4. 4CMLCL kt, EC 4.1.1.44
   H+ + 4-Carboxymuconolactone -> CO2 + 5-Oxo-4,5-dihydrofuran-2-acetate  (cytosol)
   Genes: WP_011030840.1

5. Mucolactone isomerase, EC 5.3.3.4
   Mucolactone <-> 5-Oxo-4,5-dihydrofuran-2-acetate  (cytosol)

6. 3-oxoadipate enol-lactone hydrolase, EC 3.1.1.24
   H2O + 5-Oxo-4,5-dihydrofuran-2-acetate -> H+ + 3-Oxoadipate  (cytosol)
   Genes: WP_011030840.1

7. 3-oxoadipate CoA-transferase, EC 2.8.3.6
   Succinyl-CoA + 3-Oxoadipate -> 3-Oxoadipyl-CoA + Succinate  (cytosol)

8. Benzoate 1,2-dioxygenase, EC 1.14.12.10
   H+ + Nicotinamide adenine dinucleotide - reduced + O2 + Benzoate -> Nicotinamide adenine dinucleotide + Cis-1,2-Dihydroxycyclohexa-3,5-diene-1-carboxylate  (cytosol)
   Genes: WP_011026849.1 or WP_030865676.1

9. 1,2-dihydrodihydroxybenzoate dehydrogenase, EC 1.3.1.25
   Nicotinamide adenine dinucleotide + Cis-1,2-Dihydroxycyclohexa-3,5-diene-1-carboxylate -> CO2 + Nicotinamide adenine dinucleotide - reduced + Catechol  (cytosol)
   Genes: WP_011027325.1

10. Catechol 1,2-dioxygenase;, EC 1.13.11.1
   O2 + Catechol -> 2 H+ + Cis,cis-Muconate  (cytosol)
   Genes: WP_011029265.1

11. Muconate cycloisomerase, EC 5.5.1.1
   H+ + Cis,cis-Muconate <-> Mucolactone  (cytosol)
   Genes: WP_011029019.1

12. Dehydroshikimate dehydratase, EC 4.2.1.118
   3-Dehydroshikimate -> H2O + 3,4-Dihydroxybenzoate  (cytosol)
   Genes: WP_011028851.1

13. Vanillateoxygen oxidoreductase  demethylating, EC 1.14.13.82
   H+ + Nicotinamide adenine dinucleotide - reduced + O2 + Vanillate -> Formaldehyde + H2O + Nicotinamide adenine dinucleotide + 3,4-Dihydroxybenzoate  (cytosol)
   Genes: WP_003972317.1 and WP_011031099.1

Genes: WP_011030840.1, WP_011028757.1, WP_011026849.1, WP_030865676.1, WP_011027325.1, WP_011029265.1, WP_011028851.1, WP_011029019.1, WP_011031114.1, WP_011031115.1, WP_011031116.1, WP_003972317.1, WP_011031099.1

Subsystem: Aromatic Compounds Degradation, B Ketoadipate pathway